# Glutathione metabolism - Bacillus subtilis BSn5
KEGG pathway bsn00480
Organism: Bacillus subtilis BSn5 (Prokaryotes > Bacteria > Bacilli > Bacillus)
Projected from a reference pathway through KEGG orthologs, so not all of it need apply to this organism.
Only part of this genome's gene assignments is listed here.
Class: Metabolism > Metabolism of other amino acids

[Reactions]
5-Oxoproline => L-Glutamate. ATP + 5-Oxoproline + 2 H2O <=> ADP + Orthophosphate + L-Glutamate (R00251, EC 3.5.2.9). Catalysed by 5-oxoprolinase (ATP-hydrolysing) subunit A: BSn5_13640.
Glutathione => Glutathione disulfide. Hydrogen peroxide + 2 Glutathione <=> Glutathione disulfide + 2 H2O (R00274, EC 1.11.1.9). Catalysed by glutathione peroxidase: BSn5_01410.
Glutathione => Cys-Gly + L-Glutamate. Glutathione + H2O <=> Cys-Gly + L-Glutamate (R00494, EC 3.4.19.13). Catalysed by gamma-glutamyltranspeptidase / glutathione hydrolase: BSn5_00565, BSn5_08970.
Cys-Gly => Glycine + L-Cysteine. Cys-Gly + H2O <=> L-Cysteine + Glycine (R00899, EC 3.4.11.1). Catalysed by leucyl aminopeptidase: BSn5_06915.
Glutathione + L-Amino acid => (5-L-Glutamyl)-L-amino acid + Cys-Gly. Glutathione + L-Amino acid <=> Cys-Gly + (5-L-Glutamyl)-L-amino acid (R01262, EC 2.3.2.2). Catalysed by gamma-glutamyltranspeptidase / glutathione hydrolase: BSn5_00565, BSn5_08970.
R-S-Glutathione => R-S-Cysteinylglycine + L-Glutamate. R-S-Glutathione + H2O <=> R-S-Cysteinylglycine + L-Glutamate (R03916, EC 2.3.2.2). Catalysed by gamma-glutamyltranspeptidase / glutathione hydrolase: BSn5_00565, BSn5_08970.
R-S-Cysteinylglycine => S-Substituted L-cysteine + Glycine. R-S-Cysteinylglycine + H2O <=> S-Substituted L-cysteine + Glycine (R04951, EC 3.4.11.1). Catalysed by leucyl aminopeptidase: BSn5_06915.
NADP+ => NADPH. Isocitrate + NADP+ <=> 2-Oxoglutarate + CO2 + NADPH + H+ (R00267, EC 1.1.1.42). Catalysed by isocitrate dehydrogenase: BSn5_05395.
NADP+ => NADPH. 6-Phospho-D-gluconate + NADP+ <=> D-Ribulose 5-phosphate + CO2 + NADPH + H+ (R01528, EC 1.1.1.44). Catalysed by 6-phosphogluconate dehydrogenase: BSn5_02460, BSn5_03440, BSn5_11050.
NADP+ => NADPH. beta-D-Glucose 6-phosphate + NADP+ <=> D-Glucono-1,5-lactone 6-phosphate + NADPH + H+ (R02736, EC 1.1.1.363, 1.1.1.49). Catalysed by glucose-6-phosphate 1-dehydrogenase: BSn5_02450.
Putrescine => Spermidine. S-Adenosylmethioninamine + Putrescine <=> 5'-Methylthioadenosine + Spermidine (R01920, EC 2.5.1.16). Catalysed by spermidine synthase: BSn5_09730.
Cadaverine => Aminopropylcadaverine. S-Adenosylmethioninamine + Cadaverine <=> 5'-Methylthioadenosine + Aminopropylcadaverine (R08359, EC 2.5.1.16). Catalysed by spermidine synthase: BSn5_09730.
